Mismatch repair - Borreliella afzelii K78
KEGG pathway bafe03430
Organism: Borreliella afzelii K78 (Prokaryotes > Bacteria > Spirochaetota > Borreliella)
Derived from the reference map by orthology, which does not show that the pathway is active here.
Class: Genetic Information Processing > Replication and repair

Genes:
  mutS (BAFK78_811): DNA mismatch repair protein MutS [K03555]
  BAFK78_096: mutS2 family protein [K07456]
  mutL (BAFK78_209): DNA mismatch repair MutL family protein [K03572]
  BAFK78_337: uvrD/REP helicase family protein [K03657; EC 5.6.2.4]
  BAFK78_609: uvrD/REP helicase family protein [K03657; EC 5.6.2.4]
  recJ (BAFK78_250): single-stranded-DNA-specific exonuclease RecJ [K07462; EC 3.1.-.-]
  ssb (BAFK78_112): single-stranded DNA-binding protein (SSB) [K03111]
  dnaE (BAFK78_581): DNA polymerase III, alpha subunit [K02337; EC 2.7.7.7]
  dnaN (BAFK78_436): DNA polymerase III, beta subunit [K02338; EC 2.7.7.7]
  dnaX (BAFK78_464): DNA polymerase III, subunits gamma and tau [K02343; EC 2.7.7.7]
  BAFK78_777: DNA polymerase III subunit gamma/tau [K02343; EC 2.7.7.7]
  BAFK78_453: DNA polymerase III, delta subunit [K02340; EC 2.7.7.7]
  ligA (BAFK78_552): DNA ligase, NAD-dependent [K01972; EC 6.5.1.2]
